Cell wall biosynthesis in Bifidobacterium longum infantis 157F NC
Subsystem of AGORA2 Bifidobacterium longum infantis 157F NC, a genome-scale metabolic model of Bifidobacterium longum infantis 157F NC, version 2.01. It holds 35 reactions and 15 genes.

1. CDP-glycerol polyglycerophosphate glycerophosphotransferase (CDPGLYCGPT)
   N-Acetyl-beta-D-mannosaminyl-1,4-N-acetyl-D- glucosaminyldiphosphoundecaprenol + 45 CDPglycerol <-> 45 CMP + 45 proton + Prenol-45n teichoic acid  (cytosol)

2. D-alanine-polyphosphoribitol ligase (ALAPGPL)
   45 D-alanine + 45 ATP + Prenol-45n teichoic acid -> 45 AMP + 45 Water + 45 Diphosphate + Prenol-45n teichoic acid-alanine substituted  (cytosol)

3. Teichoic acid D-alanine substituted export (TECAAE)
   Peptidoglycan polymer (n-1 subunits) + Prenol-45n teichoic acid-alanine substituted <-> glycerol teichoic acid (n=45), linked, D-ala substituted + Undecaprenyl phosphate  (cytosol)

4. UDP-N-acetylglucosamine:undecaprenylphosphate N-acetylglucosamine -1-phosphate transferase (ACGAMT), EC 2.7.8.33
   UDP-N-acetyl-alpha-D-glucosamine(2-) + Undecaprenyl phosphate -> UMP + Undecaprenyl diphospho N-acetyl-glucosamine  (cytosol)
   Genes: 565040.3.peg.1639

5. Minor teichoic acid synthesis (n=30) (TECA4S)
   Water + 30 UDP-N-acetyl-D-galactosamine(2-) + 30 UDPglucose <-> minor teichoic acid (acetylgalactosamine glucose phosphate, n=30) + 30 UDP + 30 UMP  (cytosol)

6. phospho-N-acetylmuramoyl-pentapeptide-transferase (gamma-glutamate) (PAPPT2), EC 2.7.8.13
   UDP-N-acetylmuramoyl-L-alanyl-gamma-D-glutamyl-L-lysyl-D-alanyl-D-alanine + Undecaprenyl phosphate -> Undecaprenyl-diphospho-N-acetylmuramoyl-L-alanyl-gamma-D-glutamyl-L-lysyl-D-alanyl-D-alanine + UMP  (cytosol)
   Genes: 565040.3.peg.1358

7. UDP-N-acetylglucosamine-N-acetylmuramyl-(pentapeptide)pyrophosphoryl-undecaprenol N-acetylglucosamine transferase (UAGPT2), EC 2.4.1.227
   Undecaprenyl-diphospho-N-acetylmuramoyl-L-alanyl-gamma-D-glutamyl-L-lysyl-D-alanyl-D-alanine + UDP-N-acetyl-alpha-D-glucosamine(2-) -> proton + Undecaprenyl-diphospho-N-acetylmuramoyl-(N-acetylglucosamine)-L-alanyl-gamma-D-glutamyl-L-lysyl-D-alanyl-D-alanine + UDP  (cytosol)
   Genes: 565040.3.peg.1355

8. glutamine synthetase (uaaGgla) (GLNSP2), EC 6.3.1.2
   ATP + Ammonium + Undecaprenyl-diphospho-N-acetylmuramoyl-(N-acetylglucosamine)-L-alanyl-gamma-D-glutamyl-L-lysyl-D-alanyl-D-alanine -> ADP + proton + hydrogenphosphate + Undecaprenyl-diphospho-N-acetylmuramoyl-(N-acetylglucosamine)-L-alanyl-D-isoglutaminyl-L-lysyl-D-alanyl-D-alanine  (cytosol)
   Genes: 565040.3.peg.1378 or 565040.3.peg.576

9. phospho-N-acetylmuramoyl-pentapeptide-transferase (meso-2,6-diaminopimelate) (PAPPT3), EC 2.7.8.13
   Undecaprenyl phosphate + UDP-N-acetylmuramoyl-L-alanyl-D-glutamyl-meso-2,6-diaminopimeloyl-D-alanyl-D-alanine -> Undecaprenyl-diphospho-N-acetylmuramoyl-L-alanyl-D-glutamyl-meso-2,6-diaminopimeloyl-D-alanyl-D-alanine + UMP  (cytosol)
   Genes: 565040.3.peg.1358

10. UDP-N-acetylglucosamine-N-acetylmuramyl-(pentapeptide)pyrophosphoryl-undecaprenol N-acetylglucosamine transferase (UAGPT3), EC 2.4.1.227
   UDP-N-acetyl-alpha-D-glucosamine(2-) + Undecaprenyl-diphospho-N-acetylmuramoyl-L-alanyl-D-glutamyl-meso-2,6-diaminopimeloyl-D-alanyl-D-alanine -> proton + Undecaprenyl-diphospho-N-acetylmuramoyl-(N-acetylglucosamine)-L-ala-D-glu-meso-2,6-diaminopimeloyl-D-ala-D-ala + UDP  (cytosol)
   Genes: 565040.3.peg.1355

11. glutamine synthetase (uaagmda) (GLNSP3), EC 6.3.1.2
   ATP + Ammonium + Undecaprenyl-diphospho-N-acetylmuramoyl-(N-acetylglucosamine)-L-ala-D-glu-meso-2,6-diaminopimeloyl-D-ala-D-ala -> ADP + proton + hydrogenphosphate + Undecaprenyl-diphospho-N-acetylmuramoyl-(N-acetylglucosamine)-L-alanyl-D-glutaminyl-meso-2,6-diaminopimeloyl-D-alanyl-D-alanine  (cytosol)
   Genes: 565040.3.peg.1378 or 565040.3.peg.576

12. Peptidoglycan subunit synthesis (PEPGLY)
   Peptidoglycan polymer (n-1 subunits) + proton + Undecaprenyl-diphospho-N-acetylmuramoyl-(N-acetylglucosamine)-L-ala-D-glu-meso-2,6-diaminopimeloyl-D-ala-D-ala -> Peptidoglycan polymer (n subunits) + Carbon dioxide + Undecaprenyl diphosphate  (cytosol)
   Genes: 565040.3.peg.145

13. undecaprenyl-diphosphatase (UDCPDP), EC 3.6.1.27
   Water + Undecaprenyl diphosphate -> proton + hydrogenphosphate + Undecaprenyl phosphate  (cytosol)
   Genes: 565040.3.peg.1056

14. Teichoic acid glucose substituted export (TECAGE)
   Peptidoglycan polymer (n-1 subunits) + Prenol-45n teichoic acid-glucose substituted <-> glycerol teichoic acid (n=45), linked, glucose substituted + Undecaprenyl phosphate  (cytosol)

15. Teichoic acid unsubstituted export (TECAUE)
   Peptidoglycan polymer (n-1 subunits) + Prenol-45n teichoic acid <-> glycerol teichoic acid (n=45), linked, unsubstituted + Undecaprenyl phosphate  (cytosol)

16. Polyglycerol-phosphate alpha-glucosyltransferase (PGPGT)
   Prenol-45n teichoic acid + 45 UDPglucose <-> 45 proton + Prenol-45n teichoic acid-glucose substituted + 45 UDP  (cytosol)

17. glucosamine-1-phosphate N-acetyltransferase (G1PACT), EC 2.3.1.157
   Acetyl-CoA + D-Glucosamine 1-phosphate -> N-Acetyl-D-glucosamine 1-phosphate + Coenzyme A + proton  (cytosol)
   Genes: 565040.3.688_5_4.peg

18. glutamine synthetase (uaaAgld) (GLNSP1), EC 6.3.1.2
   ATP + Ammonium + Undecaprenyl-diphospho-N-acetylmuramoyl-(N-acetylglucosamine)-L-alanyl-D-glutamyl-L-lysyl-D-alanyl-D-alanine -> ADP + proton + hydrogenphosphate + Undecaprenyl-diphospho-N-acetylmuramoyl-(N-acetylglucosamine)-L-alanyl-D-glutaminyl-L-lysyl-D-alanyl-D-alanine  (cytosol)
   Genes: 565040.3.peg.1378 or 565040.3.peg.576

19. phosphoglucosamine mutase (PGAMT), EC 5.4.2.10
   D-Glucosamine 1-phosphate <-> D-Glucosamine 6-phosphate  (cytosol)
   Genes: 565040.3.453_3.peg

20. DTDP-4-Dehydrorhamnose 3, 5-Epimerase (TDPDRE), EC 5.1.3.13
   dTDP-4-dehydro-6-deoxy-alpha-D-glucose(2-) -> dTDP-4-dehydro-6-deoxy-L-mannose(2-)  (cytosol)
   Genes: 565040.3.peg.1918

21. myristoyl-lipoteichoic acid synthesis (n=24), linked, N-acetylglucosamine substituted (TECA5S140), EC 2.7.8.-
   Myristoyllipoteichoic acid (n=24), linked, unsubstituted + 24 UDP-N-acetyl-alpha-D-glucosamine(2-) <-> 24 proton + Myristoyllipoteichoic acid (n=24), linked, N-acetyl-D-glucosamine + 24 UDP  (cytosol)
   Genes: 565040.3.peg.1639

22. palmitoyl-lipoteichoic acid synthesis (n=24), linked, N-acetylglucosamine substituted (TECA5S160), EC 2.7.8.-
   Palmitoyllipoteichoic acid (n=24), linked, unsubstituted + 24 UDP-N-acetyl-alpha-D-glucosamine(2-) <-> 24 proton + Palmitoyllipoteichoic acid (n=24), linked, N-acetyl-D-glucosamine + 24 UDP  (cytosol)
   Genes: 565040.3.peg.1639

23. stearoyl-lipoteichoic acid synthesis (n=24), linked, N-acetylglucosamine substituted (TECA5S180), EC 2.7.8.-
   Stearoyllipoteichoic acid (n=24), linked, unsubstituted + 24 UDP-N-acetyl-alpha-D-glucosamine(2-) <-> 24 proton + Stearoyllipoteichoic acid (n=24), linked, N-acetyl-D-glucosamine + 24 UDP  (cytosol)
   Genes: 565040.3.peg.1639

24. anteisopentadecanoyl-lipoteichoic acid synthesis (n=24), linked, N-acetylglucosamine substituted (TECA5SAI15), EC 2.7.8.-
   Anteisopentadecanoyllipoteichoic acid (n=24), linked, unsubstituted + 24 UDP-N-acetyl-alpha-D-glucosamine(2-) <-> Anteisopentadecanoyllipoteichoic acid (n=24), linked, N-acetyl-D-glucosamine + 24 proton + 24 UDP  (cytosol)
   Genes: 565040.3.peg.1639

25. anteisoheptadecanoyl-lipoteichoic acid synthesis (n=24), linked, N-acetylglucosamine substituted (TECA5SAI17), EC 2.7.8.-
   Anteisoheptadecanoyllipoteichoic acid (n=24), linked, unsubstituted + 24 UDP-N-acetyl-alpha-D-glucosamine(2-) <-> Anteisoheptadecanoyllipoteichoic acid (n=24), linked, N-acetyl-D-glucosamine + 24 proton + 24 UDP  (cytosol)
   Genes: 565040.3.peg.1639

26. isotetradecanoyl-lipoteichoic acid synthesis (n=24), linked, N-acetylglucosamine substituted (TECA5SI14), EC 2.7.8.-
   Isotetradecanoyllipoteichoic acid (n=24), linked, unsubstituted + 24 UDP-N-acetyl-alpha-D-glucosamine(2-) <-> 24 proton + Isotetradecanoyllipoteichoic acid (n=24), linked, N-acetyl-D-glucosamine + 24 UDP  (cytosol)
   Genes: 565040.3.peg.1639

27. isopentadecanoyl-lipoteichoic acid synthesis (n=24), linked, N-acetylglucosamine substituted (TECA5SI15), EC 2.7.8.-
   Isopentadecanoyllipoteichoic acid (n=24), linked, unsubstituted + 24 UDP-N-acetyl-alpha-D-glucosamine(2-) <-> 24 proton + Isopentadecanoyllipoteichoic acid (n=24), linked, N-acetyl-D-glucosamine + 24 UDP  (cytosol)
   Genes: 565040.3.peg.1639

28. isohexadecanoyl-lipoteichoic acid synthesis (n=24), linked, N-acetylglucosamine substituted (TECA5SI16), EC 2.7.8.-
   Isohexadecanoyllipoteichoic acid (n=24), linked, unsubstituted + 24 UDP-N-acetyl-alpha-D-glucosamine(2-) <-> 24 proton + Isohexadecanoyllipoteichoic acid (n=24), linked, N-acetyl-D-glucosamine + 24 UDP  (cytosol)
   Genes: 565040.3.peg.1639

29. isoheptadecanoyl-lipoteichoic acid synthesis (n=24), linked, N-acetylglucosamine substituted (TECA5SI17), EC 2.7.8.-
   Isoheptadecanoyllipoteichoic acid (n=24), linked, unsubstituted + 24 UDP-N-acetyl-alpha-D-glucosamine(2-) <-> 24 proton + Isoheptadecanoyllipoteichoic acid (n=24), linked, N-acetyl-D-glucosamine + 24 UDP  (cytosol)
   Genes: 565040.3.peg.1639

30. UDP-N-acetylenolpyruvoylglucosamine reductase (UAPGR), EC 1.1.1.158
   proton + Nicotinamide adenine dinucleotide phosphate - reduced + UDP-N-acetyl-3-O-(1-carboxyvinyl)-D-glucosamine -> Nicotinamide adenine dinucleotide phosphate + UDP-N-acetylmuramate  (cytosol)
   Genes: 565040.3.peg.1809

31. UDP-N-acetylmuramoyl-L-alanine synthetase (UAMAS), EC 6.3.2.8
   L-alanine + ATP + UDP-N-acetylmuramate -> ADP + proton + hydrogenphosphate + UDP-N-acetylmuramoyl-L-alanine  (cytosol)
   Genes: 565040.3.peg.1354

32. UDP-N-acetylmuramoyl-L-alanyl-D-glutamate synthetase (UAMAGS), EC 6.3.2.9
   ATP + D-Glutamate + UDP-N-acetylmuramoyl-L-alanine -> ADP + proton + hydrogenphosphate + UDP-N-acetylmuramoyl-L-alanyl-D-glutamate  (cytosol)
   Genes: 565040.3.peg.1357

33. UDP-N-acetylmuramoyl-L-alanyl-D-glutamyl-meso-2,6-diaminopimelate synthetase (UAAGDS), EC 6.3.2.13
   meso-2,6-Diaminoheptanedioate + ATP + UDP-N-acetylmuramoyl-L-alanyl-D-glutamate -> ADP + proton + hydrogenphosphate + UDP-N-acetylmuramoyl-L-alanyl-D-gamma-glutamyl-meso-2,6-diaminopimelate  (cytosol)
   Genes: 565040.3.peg.1360

34. UDP-N-acetylmuramoyl-L-alanyl-D-glutamyl-meso-2,6-diaminopimeloyl-D-alanyl-D-alanine synthetase (UGMDDS), EC 6.3.2.15
   D-Alanyl-D-alanine + ATP + UDP-N-acetylmuramoyl-L-alanyl-D-gamma-glutamyl-meso-2,6-diaminopimelate -> ADP + proton + hydrogenphosphate + UDP-N-acetylmuramoyl-L-alanyl-D-glutamyl-meso-2,6-diaminopimeloyl-D-alanyl-D-alanine  (cytosol)
   Genes: 565040.3.peg.1359

35. Undecaprenyl diphosphate synthase (UDCPDPS), EC 2.5.1.31
   Farnesyl diphosphate + 8 Isopentenyl diphosphate -> 8 Diphosphate + Undecaprenyl diphosphate  (cytosol)

Genes: 565040.3.peg.1639, 565040.3.688_5_4.peg, 565040.3.peg.1378, 565040.3.peg.576, 565040.3.peg.1358, 565040.3.peg.145, 565040.3.453_3.peg, 565040.3.peg.1918, 565040.3.peg.1360, 565040.3.peg.1355, 565040.3.peg.1357, 565040.3.peg.1354, 565040.3.peg.1809, 565040.3.peg.1056, 565040.3.peg.1359